One subsystem of AGORA2 Bacillus cereus ATCC 10987, a genome-scale metabolic model of Bacillus cereus ATCC 10987, version 2.01: 4 reactions and 1 gene.

1. 1,7-dimethylxanthine:oxygen oxidoreductase
   H2O + O2 + Paraxanthine -> 1,7-Dimethyluric acid + Hydrogen peroxide  (cytosol)
   Genes: WP_000940077.1

2. 1-methylxanthine:oxygen oxidoreductase
   1-Methylxanthine + H2O + O2 -> 1-Methyluric acid + Hydrogen peroxide  (cytosol)
   Genes: WP_000940077.1

3. 3,7-dimethylxanthine:oxygen oxidoreductase
   3,7-Dimethylxanthine + H2O + O2 -> 3,7-Dimethyluric acid + Hydrogen peroxide  (cytosol)
   Genes: WP_000940077.1

4. 7-methylxanthine:oxygen oxidoreductase
   7-Methylxanthine + H2O + O2 -> 7-Methyluric acid + Hydrogen peroxide  (cytosol)
   Genes: WP_000940077.1

Subsystem: Caffeine metabolism